AGORA2 Staphylococcus aureus M0584: genome-scale metabolic model of Staphylococcus aureus M0584 (version 2.01)
AGORA2 reconstructs the metabolism of human-associated microbes: drafts from KBase/ModelSEED refined with the DEMETER pipeline (Heinken et al. 2023, PMID 36658342).

The model has 1402 reactions, 1170 metabolites and 822 genes. Metabolites by compartment: cytosol 1005, extracellular space 165.

Subsystems (reactions, genes):
- Transport, extracellular: 186, 144
- Exchange/demand reaction: 182, 112
- Glycerophospholipid metabolism: 160, 22
- Fatty acid synthesis: 124, 11
- Cell wall biosynthesis: 74, 32
- Nucleotide interconversion: 67, 30
- Valine, leucine, and isoleucine metabolism: 33, 26
- Glycolysis/gluconeogenesis: 33, 33
- Ubiquinone and other terpenoid-quinone biosynthesis: 24, 12
- Arginine and proline metabolism: 24, 25
- Folate metabolism: 24, 18
- Pyrimidine synthesis: 23, 14
- Pyruvate metabolism: 22, 26
- Glycine, serine, alanine, and threonine metabolism: 22, 23
- Citric acid cycle: 21, 21
- Pentose phosphate pathway: 20, 19
- Methionine and cysteine metabolism: 19, 20
- Peptide metabolism: 18, 3
- Histidine metabolism: 17, 16
- Vitamin B2 metabolism: 14, 13
- Aminosugar metabolism: 13, 16
- Reactions with no subsystem: 13, 19
- Thiamine metabolism: 12, 9
- Vitamin B12 metabolism: 11, 3
- CoA synthesis: 11, 10
- Purine synthesis: 11, 12
- Phenylalanine metabolism: 11, 11
- Purine catabolism: 10, 9
- Heme synthesis: 10, 10
- Pyrimidine catabolism: 10, 4
- NAD metabolism: 10, 8
- Galactose metabolism: 9, 6
- Tryptophan metabolism: 9, 14
- Fatty acid oxidation: 9, 8
- Lysine metabolism: 8, 8
- Alanine and aspartate metabolism: 8, 8
- Terpenoid backbone biosynthesis: 8, 5
- Drug metabolism: 7, 4
- Glutamate metabolism: 7, 8
- Glyoxylate and dicarboxylate metabolism: 7, 9
- Glutathione metabolism: 6, 4
- Urea cycle: 6, 7
- Cholesterol metabolism: 6, 5
- Fructose and mannose metabolism: 6, 6
- Propanoate metabolism: 5, 7
- Butanoate metabolism: 5, 5
- Squalene and cholesterol synthesis: 5, 5
- Starch and sucrose metabolism: 5, 3
- Unassigned: 5, 4
- Beta-alanine metabolism: 4, 3
- Nucleotide salvage pathway: 4, 4
- Biotin metabolism: 4, 5
- Pentose and glucuronate interconversions: 3, 3
- Tetrahydrobiopterin metabolism: 3, 2
- Naphthalene degradation: 3, 1
- Inositol phosphate metabolism: 3, 1
- Tyrosine metabolism: 3, 4
- ROS detoxification: 3, 8
- Polycyclic aromatic hydrocarbon degradation: 2, 1
- Vitamin B6 metabolism: 2, 3
- Aminobenzoate degradation: 2, 2
- Methane metabolism: 2, 2
- Oxidative phosphorylation: 2, 5
- tRNA Charging: 2, 2
- Nitrogen metabolism: 2, 1
- Sulfur metabolism: 2, 4
- Benzoate degradation: 1, 1
- Miscellaneous: 1, 0
- Selenoamino acid metabolism: 1, 1
- Biosynthesis of siderophore group nonribosomal peptides: 1, 1
- Lipoate metabolism: 1, 2
- Others: 1, 1